AGORA2 Enterococcus faecalis B1249: Pyruvate metabolism
Organism: Enterococcus faecalis B1249
17 reactions and 23 genes.

- Acetaldehyde + CoA + NAD+ ⇌ Acetyl-CoA + H+ + NADH in the cytosol. acetaldehyde dehydrogenase (acetylating) (EC 1.2.1.10), encoded by SO3_RS14220 or SO3_RS10635. MetaNetX MNXR353.
- Acetyl-CoA + Carboxybiotin-carboxyl-carrier protein → Holocarboxylase (biotin covalent bound to Lys residue of apoC) + Malonyl-CoA in the cytosol. Acetyl-CoA:carbon-dioxide ligase (ADP-forming) (EC 6.4.1.2), encoded by SO3_RS19730 and SO3_RS19735. MetaNetX MNXR48676.
- Acetyl-CoA + CO2 + Reduced ferredoxin ⇌ CoA + Oxidized ferredoxin + H+ + Pyruvate in the cytosol. Pyruvate-flavodoxin oxidoreductase (EC 1.2.7.-) (EC 1.2.7.1), encoded by SO3_RS18250 or SO3_RS16770. MetaNetX MNXR84837.
- CoA + Pyruvate → Acetyl-CoA + Formate in the cytosol. pyruvate formate lyase (EC 2.3.1.54), encoded by SO3_RS14165 or SO3_RS14160. MetaNetX MNXR4175.
- Acetyl-CoA + phosphate ⇌ Acetyl phosphate + CoA in the cytosol. phosphotransacetylase (EC 2.3.1.8), encoded by SO3_RS10880. MetaNetX MNXR4502.
- Acetate + ATP ⇌ Acetyl phosphate + ADP in the cytosol. acetate kinase (EC 2.7.2.1), encoded by SO3_RS15895. MetaNetX MNXR390.
- D-Glyceraldehyde + H+ + NADH ⇌ Glycerol + NAD+ in the cytosol. alcohol dehydrogenase (glycerol) (EC 1.1.1.1), encoded by SO3_RS10635 or SO3_RS15160 or SO3_RS14265. MetaNetX MNXR68334.
- butanol + NAD+ ⇌ Butanal + H+ + NADH in the cytosol. alcohol dehydrogenase (butanol) (EC 1.1.1.-), encoded by SO3_RS06515 and unknown gene. MetaNetX MNXR15352.
- glycerone + Phosphoenolpyruvate → Dihydroxyacetone phosphate + Pyruvate in the cytosol. Dihydroxyacetone phosphotransferase (EC 2.7.1.121), encoded by SO3_RS12950 or SO3_RS12950 or SO3_RS12960 or SO3_RS12955. MetaNetX MNXR1539.
- Dihydroxyacetone phosphate → methylglyoxal + phosphate in the cytosol. Methylglyoxal Synthase (EC 4.2.3.3), encoded by SO3_RS10830. Rhea 17940; KEGG R01016; MetaNetX MNXR101551.
- Reduced glutathione + methylglyoxal → (R)-S-lactoylglutathionate(1-) in the cytosol. Lactoylglutathione Lyase (EC 4.4.1.5), encoded by SO3_RS11875. Rhea 19072; KEGG R02530; MetaNetX MNXR100355.
- H2O + (R)-S-lactoylglutathionate(1-) → Reduced glutathione + H+ + D-lactate in the cytosol. Hydroxyacylglutathione Hydrolase (EC 3.1.2.6), encoded by SO3_RS17815. Rhea 25248; KEGG R01736; MetaNetX MNXR100353.
- H2O + (S)-lactaldehyde + NAD+ → 2 H+ + L-lactate + NADH in the cytosol. Lactaldehyde Dehydrogenase (EC 1.2.1.22), encoded by SO3_RS06795. Rhea 14280; KEGG R01446; MetaNetX MNXR101018.
- 2 Ferricytochrome c + L-lactate → 2 Ferrocytochrome C + 2 H+ + Pyruvate in the cytosol. L-Lactate dehydrogenase, irreversible, encoded by SO3_RS09420 or SO3_RS06800.
- L-lactate + Ubiquinone-8 → Pyruvate + Ubiquinol-8 in the cytosol. L-Lactate dehydrogenase (ubiquinone) (EC 1.1.2.3), encoded by SO3_RS06800 or SO3_RS09420. MetaNetX MNXR55668.
- L-lactate + Menaquinone 8 → Menaquinol 8 + Pyruvate in the cytosol. L-Lactate dehydrogenase (menaquinone) (EC 1.1.2.3), encoded by SO3_RS09420 or SO3_RS06800. MetaNetX MNXR69304.
- L-malate + NADP+ → CO2 + NADPH + Pyruvate in the cytosol. Malic Enzyme (NADP) (EC 1.1.1.40), encoded by SO3_RS12200. Rhea 18256; KEGG R00216; MetaNetX MNXR101443.

Genes: SO3_RS14220, SO3_RS10635, SO3_RS19730, SO3_RS19735, SO3_RS15895, SO3_RS15160, SO3_RS14265, SO3_RS06515, SO3_RS12950, SO3_RS12960, SO3_RS12955, SO3_RS17815, SO3_RS06795, SO3_RS11875, SO3_RS09420, SO3_RS06800, SO3_RS12200, SO3_RS10830, SO3_RS14165, SO3_RS14160, SO3_RS18250, SO3_RS16770, SO3_RS10880